One subsystem of SRR9275315.asm1 (Gibbons-Lab/2021_microbiome_course_data), a genome-scale metabolic model of an organism or community that the file does not name: 4 reactions and 3 genes.
The model file names no subsystems; reactions are grouped by the subsystem or pathway that their identifiers have in BiGG, VMH, KEGG or MetaCyc, so a group may be only a fragment of its pathway.

- Guanosine 3 phosphate + H2O ⇌ Guanosine + Phosphate in the cytosol. 3  nucleotidase  guanosine 3  phosphate (EC 3.1.3.6), encoded by k141_332_104.
- ATP + Deoxycytidine → ADP + DCMP + H+ in the cytosol. Deoxycytidine kinase (EC 2.7.1.145, 2.7.1.213, 2.7.1.74), encoded by k141_65_22.
- ATP + N2-Formyl-N1-(5-phospho-D-ribosyl)glycinamide + L-Glutamine + H2O → ADP + 2-(Formamido)-N1-(5-phospho-D-ribosyl)acetamidine + L-Glutamate + 2 H+ + Phosphate in the cytosol. Phosphoribosylformylglycinamidine synthase (EC 6.3.5.3), encoded by k141_37_10.
- 2 H2O + O2 + Urate → Allantoin + CO2 + Hydrogen peroxide in the cytosol. Uricase (EC 1.7.3.3), no gene assigned.

Genes: k141_332_104, k141_65_22, k141_37_10

Subsystem: Nucleotides and nucleic acids